Lysine biosynthesis - Ralstonia solanacearum Po82
KEGG pathway rsn00300
Organism: Ralstonia solanacearum Po82 (Prokaryotes > Bacteria > Betaproteobacteria > Ralstonia)
Derived from the reference map by orthology, which does not show that the pathway is active here.
Class: Metabolism > Amino acid metabolism

Lysine biosynthesis, succinyl-DAP pathway, aspartate => lysine (module M00016, complete in this genome):
1. L-Aspartate => 4-Phospho-L-aspartate. ATP + L-Aspartate <=> ADP + 4-Phospho-L-aspartate (R00480, EC 2.7.2.4). Catalysed by aspartate kinase: lysC (RSPO_c02200).
2. 4-Phospho-L-aspartate => L-Aspartate 4-semialdehyde. L-Aspartate 4-semialdehyde + Orthophosphate + NADP+ <=> 4-Phospho-L-aspartate + NADPH + H+ (R02291, EC 1.2.1.11). Catalysed by aspartate-semialdehyde dehydrogenase: asd (RSPO_c01452).
3. L-Aspartate 4-semialdehyde => (2S,4S)-4-Hydroxy-2,3,4,5-tetrahydrodipicolinate. L-Aspartate 4-semialdehyde + Pyruvate <=> (2S,4S)-4-Hydroxy-2,3,4,5-tetrahydrodipicolinate + H2O (R10147, EC 4.3.3.7). Catalysed by 4-hydroxy-tetrahydrodipicolinate synthase: dapA (RSPO_c00952), RSPO_c02227, dapA (RSPO_m00766).
4. (2S,4S)-4-Hydroxy-2,3,4,5-tetrahydrodipicolinate => 2,3,4,5-Tetrahydrodipicolinate. 2,3,4,5-Tetrahydrodipicolinate + NAD+ + H2O <=> (2S,4S)-4-Hydroxy-2,3,4,5-tetrahydrodipicolinate + NADH + H+ (R04198, EC 1.17.1.8). Catalysed by 4-hydroxy-tetrahydrodipicolinate reductase: dapB (RSPO_c00755). Alternatively: 2,3,4,5-Tetrahydrodipicolinate + NADP+ + H2O <=> (2S,4S)-4-Hydroxy-2,3,4,5-tetrahydrodipicolinate + NADPH + H+ (R04199, EC 1.17.1.8). Catalysed by 4-hydroxy-tetrahydrodipicolinate reductase: dapB.
5. 2,3,4,5-Tetrahydrodipicolinate => N-Succinyl-2-L-amino-6-oxoheptanedioate. Succinyl-CoA + 2,3,4,5-Tetrahydrodipicolinate + H2O <=> CoA + N-Succinyl-2-L-amino-6-oxoheptanedioate (R04365, EC 2.3.1.117). Catalysed by 2,3,4,5-tetrahydropyridine-2,6-dicarboxylate N-succinyltransferase: dapD (RSPO_c01962).
6. N-Succinyl-2-L-amino-6-oxoheptanedioate <=> N-Succinyl-LL-2,6-diaminoheptanedioate. N-Succinyl-LL-2,6-diaminoheptanedioate + 2-Oxoglutarate <=> N-Succinyl-2-L-amino-6-oxoheptanedioate + L-Glutamate (R04475, EC 2.6.1.17). Catalysed by acetylornithine/N-succinyldiaminopimelate aminotransferase: argD (RSPO_c01013); N-succinyldiaminopimelate aminotransferase: dapC (RSPO_c01960).
7. N-Succinyl-LL-2,6-diaminoheptanedioate => LL-2,6-Diaminoheptanedioate. N-Succinyl-LL-2,6-diaminoheptanedioate + H2O <=> Succinate + LL-2,6-Diaminoheptanedioate (R02734, EC 3.5.1.18). Catalysed by succinyl-diaminopimelate desuccinylase: dapE (RSPO_c01965).
8. LL-2,6-Diaminoheptanedioate <=> meso-2,6-Diaminoheptanedioate (R02735, EC 5.1.1.7). Catalysed by diaminopimelate epimerase: dapF (RSPO_c03227).
9. meso-2,6-Diaminoheptanedioate => L-Lysine. meso-2,6-Diaminoheptanedioate <=> L-Lysine + CO2 (R00451, EC 4.1.1.20). Catalysed by diaminopimelate decarboxylase: lysA (RSPO_c00518).

Further reactions:
* 2-Oxoadipate <=> L-2-Aminoadipate. L-2-Aminoadipate + 2-Oxoglutarate <=> 2-Oxoadipate + L-Glutamate (R01939, EC 2.6.1.39). Catalysed by 2-aminoadipate transaminase: RSPO_c02386, RSPO_c03171.
* meso-2,6-Diaminoheptanedioate => UDP-N-acetylmuramoyl-L-alanyl-gamma-D-glutamyl-meso-2,6-diaminopimelate. ATP + UDP-N-acetylmuramoyl-L-alanyl-D-glutamate + meso-2,6-Diaminoheptanedioate <=> ADP + Orthophosphate + UDP-N-acetylmuramoyl-L-alanyl-gamma-D-glutamyl-meso-2,6-diaminopimelate (R02788, EC 6.3.2.13). Catalysed by UDP-N-acetylmuramoyl-L-alanyl-D-glutamate--2,6-diaminopimelate ligase: murE (RSPO_c00659).
* UDP-N-acetylmuramoyl-L-alanyl-gamma-D-glutamyl-meso-2,6-diaminopimelate => UDP-N-acetylmuramoyl-L-alanyl-D-glutamyl-6-carboxy-L-lysyl-D-alanyl-D-alanine. ATP + UDP-N-acetylmuramoyl-L-alanyl-gamma-D-glutamyl-meso-2,6-diaminopimelate + D-Alanyl-D-alanine <=> ADP + Orthophosphate + UDP-N-acetylmuramoyl-L-alanyl-D-glutamyl-6-carboxy-L-lysyl-D-alanyl-D-alanine (R04617, EC 6.3.2.10). Catalysed by UDP-N-acetylmuramoyl-tripeptide--D-alanyl-D-alanine ligase: murF (RSPO_c00660).
* L-Homoserine <=> L-Aspartate 4-semialdehyde. L-Homoserine + NAD+ <=> L-Aspartate 4-semialdehyde + NADH + H+ (R01773, EC 1.1.1.3). Catalysed by homoserine dehydrogenase: hom (RSPO_c02029).
* L-Homoserine <=> L-Aspartate 4-semialdehyde. L-Homoserine + NADP+ <=> L-Aspartate 4-semialdehyde + NADPH + H+ (R01775, EC 1.1.1.3). Catalysed by homoserine dehydrogenase: hom.

Modules complete in this genome:
* Lysine biosynthesis, succinyl-DAP pathway, aspartate => lysine (M00016)
